blankName (saracardoso/Metabolic_Models): Bile acid biosynthesis (part 1 of 2)
Organism: Homo sapiens
230 reactions and 97 genes.

- cholesterol + H+ + NADPH + O2 → 7alpha-hydroxycholesterol + H2O + NADP+ in the endoplasmic reticulum. MAR01581 (EC 1.14.13.17), encoded by CYP7A1. PMID 1591235, 2106520, 7288293.
- 7alpha-hydroxycholesterol + NAD+ → 7alpha-hydroxycholest-4-en-3-one + H+ + NADH in the endoplasmic reticulum. MAR01584 (EC 1.1.1.181), encoded by HSD3B7.
- 7alpha-hydroxycholest-4-en-3-one + H+ + NADPH + O2 → 7alpha,12alpha-dihydroxycholest-4-en-3-one + H2O + NADP+ in the endoplasmic reticulum. MAR01589 (EC 1.14.13.95), encoded by CYP8B1. PMID 1591235, 6806291. Closed in the default model.
- 7alpha-hydroxycholest-4-en-3-one + H+ + NADH + O2 → 7alpha,12alpha-dihydroxycholest-4-en-3-one + H2O + NAD+ in the endoplasmic reticulum. MAR01590 (EC 1.14.13.95), encoded by CYP8B1.
- 25-hydroxycholesterol + NADP+ ⇌ 7alpha-hydroxycholest-4-en-3-one + H+ + NADPH in the endoplasmic reticulum. Cholest-5-Ene-3Beta, 7Alpha-Diol:NAD+ 3-Oxidoreductase Bile Acid Biosynthesis (EC 1.1.1.181), encoded by HSD3B7. PMID 12679481.
- 7alpha-hydroxycholesterol + NADP+ → 7alpha-hydroxycholest-4-en-3-one + H+ + NADPH in the endoplasmic reticulum. MAR01585 (EC 1.1.1.181), encoded by HSD3B7. PMID 12679481.
- 7alpha,12alpha-dihydroxycholest-4-en-3-one + H+ + NADPH → 7alpha,12alpha-dihydroxy-5beta-cholestan-3-one + NADP+ in the cytosol. MAR01595 (EC 1.3.1.3, 1.3.99.6), encoded by AKR1D1. PMID 7508385.
- 7alpha,12alpha-dihydroxy-5beta-cholestan-3-one + H+ + NADH → 5beta-cholestan-3alpha,7alpha,12alpha-triol + NAD+ in the cytosol. MAR01598 (EC 1.1.1.50), encoded by AKR1C4. PMID 1591235, 3459552.
- 5beta-cholestan-3alpha,7alpha,12alpha-triol + H+ + NADPH + O2 → 5beta-cholestane-3alpha,7alpha,12alpha,26-tetrol + H2O + NADP+ in the cytosol. MAR01604 (EC 1.14.13.15), encoded by CYP27A1. PMID 1591235, 271969, 4026854, 7077149. Closed in the default model.
- 5beta-cholestane-3alpha,7alpha,12alpha,26-tetrol + NAD+ → 3alpha,7alpha,12alpha-trihydroxy-5beta-cholestan-26-al + H+ + NADH in the cytosol. MAR01608 (EC 1.14.13.15), encoded by CYP27A1. PMID 1591235, 6338006. Closed in the default model.
- 3alpha,7alpha,12alpha-trihydroxy-5beta-cholestan-26-al + H2O + NAD+ → 3alpha,7alpha,12alpha-trihydroxy-5beta-cholestanate + 2 H+ + NADH in the cytosol. MAR01611 (EC 1.14.13.15), encoded by CYP27A1. PMID 1591235, 5723340, 5914340. Closed in the default model.
- 3alpha,7alpha,12alpha-trihydroxy-5beta-cholestanate + ATP + CoA → 25(R)THCA-CoA + AMP + PPi in the cytosol. MAR01627 (EC 6.2.1.7), encoded by SLC27A5 or SLC27A2. PMID 10479480, 10749848, 11980911.
- 3alpha,7alpha,12alpha-trihydroxy-5beta-cholestanate + 2 H+ + NADH → H2O + NAD+ + 3alpha,7alpha,12alpha-trihydroxy-5beta-cholestan-27-al in the cytosol. Aldehyde Dehydrogenase (NAD+) (EC 1.2.1.3), encoded by ALDH3A1 or ALDH9A1. PMID 1591235. Closed in the default model.
- H2O + NADP+ + 3alpha,7alpha,12alpha-trihydroxy-5beta-cholestan-27-al → 3alpha,7alpha,12alpha-trihydroxy-5beta-cholestanate + 2 H+ + NADPH in the cytosol. RE2626C, no gene assigned. PMID 9210654, 9660774. Closed in the default model.
- 3alpha,7alpha,12alpha-trihydroxy-5beta-cholestan-26-al + H+ + NADH → 5beta-cholestane-3alpha,7alpha,12alpha,27-tetraol + NAD+ in the cytosol. MAR01803 (EC 1.14.13.15), encoded by CYP27A1. PMID 9660774. Closed in the default model.
- 5beta-cholestane-3alpha,7alpha,12alpha,27-tetraol + H+ + NADPH + O2 → 5beta-cholestane-3alpha,7alpha,12alpha,27,27-pentaol + H2O + NADP+ in the cytosol. MAR01804 (EC 1.14.13.-), encoded by CYP2E1 or CYP27A1. PMID 9210654, 9660774. Closed in the default model.
- 5beta-cholestane-3alpha,7alpha,12alpha,27,27-pentaol → H2O + 3alpha,7alpha,12alpha-trihydroxy-5beta-cholestan-27-al in the cytosol. RE3252C, no gene assigned. PMID 9210654, 9660774. Closed in the default model.
- 5beta-cholestane-3alpha,7alpha,12alpha,26-tetrol + H+ + NADPH + O2 → 5beta-cholestane-3alpha,7alpha,12alpha,27,27-pentaol + H2O + NADP+ in the cytosol. RE3251C, no gene assigned. PMID 9210654, 9660774. Closed in the default model.
- 7alpha,12alpha-dihydroxy-5beta-cholestan-3-one + H+ + NADPH → 5beta-cholestan-3alpha,7alpha,12alpha-triol + NADP+ in the cytosol. MAR01599 (EC 1.1.1.50, 1.1.1.213), encoded by AKR1C2 or AKR1C1 or AKR1C3 or AKR1C4. PMID 1591235, 3459552. Closed in the default model.
- 5beta-cholestan-3alpha,7alpha,12alpha-triol + H+ + NADPH + O2 → 5beta-cholestane-3alpha,7alpha,12alpha,26-tetrol + H2O + NADP+ in the mitochondria. MAR01605 (EC 1.14.13.15), encoded by CYP27A1. PMID 1708392, 2019602, 9660774. Closed in the default model.
- 5beta-cholestane-3alpha,7alpha,12alpha,26-tetrol + NAD+ → 3alpha,7alpha,12alpha-trihydroxy-5beta-cholestan-26-al + H+ + NADH in the mitochondria. MAR01609 (EC 1.14.13.15), encoded by CYP27A1. Closed in the default model.
- 3alpha,7alpha,12alpha-trihydroxy-5beta-cholestan-26-al + NADH + O2 → 3alpha,7alpha,12alpha-trihydroxy-5beta-cholestanate + H2O + NAD+ in the mitochondria. MAR01613 (EC 1.14.13.15), encoded by CYP27A1. Closed in the default model.
- 3alpha,7alpha,12alpha-trihydroxy-5beta-cholestanate + 2 H+ + NADH → 3alpha,7alpha,12alpha-trihydroxy-5beta-cholestan-27-al + H2O + NAD+ in the mitochondria. Aldehyde Dehydrogenase (NAD+) (EC 1.2.1.3), encoded by ALDH2 or ALDH1B1 or ALDH7A1. PMID 1591235. Closed in the default model.
- 3alpha,7alpha,12alpha-trihydroxy-5beta-cholestan-27-al + H+ + NADH → 5beta-cholestane-3alpha,7alpha,12alpha,27-tetraol + NAD+ in the mitochondria. MAR01806 (EC 1.14.13.15), encoded by CYP27A1. PMID 9660774. Closed in the default model.
- 5beta-cholestane-3alpha,7alpha,12alpha,27-tetraol + H+ + NADPH + O2 → 5beta-cholestane-3alpha,7alpha,12alpha,27,27-pentaol + H2O + NADP+ in the mitochondria. MAR01805 (EC 1.14.13.-), encoded by CYP2E1 or CYP27A1. PMID 9210654, 9660774. Closed in the default model.
- 3alpha,7alpha,12alpha-trihydroxy-5beta-cholestan-27-al + H2O → 5beta-cholestane-3alpha,7alpha,12alpha,27,27-pentaol in the mitochondria. MAR01807 (EC 1.14.13.15), encoded by CYP27A1. PMID 9210654, 9660774. Closed in the default model.
- 3alpha,7alpha,12alpha-trihydroxy-5beta-cholestan-27-al + H2O + NADP+ → 3alpha,7alpha,12alpha-trihydroxy-5beta-cholestanate + 2 H+ + NADPH in the mitochondria. RE2626M, encoded by CYP27A1. PMID 9210654, 9660774. Closed in the default model.
- 3alpha,7alpha,12alpha-trihydroxy-5beta-cholestan-26-al + NADPH + O2 → 3alpha,7alpha,12alpha-trihydroxy-5beta-cholestanate + H2O + NADP+ in the mitochondria. MAR01614 (EC 1.14.13.15), encoded by CYP27A1. PMID 1708392, 9660774. Closed in the default model.
- 5beta-cholestane-3alpha,7alpha,12alpha,26-tetrol + NADP+ → 3alpha,7alpha,12alpha-trihydroxy-5beta-cholestan-26-al + H+ + NADPH in the mitochondria. MAR01610 (EC 1.14.13.15), encoded by CYP27A1. PMID 1708392, 9660774. Closed in the default model.
- 5beta-cholestane-3alpha,7alpha,12alpha,26-tetrol + NAD+ → 3alpha,7alpha,12alpha-trihydroxy-5beta-cholestan-27-al + H+ + NADH in the mitochondria. RE2625M (EC 1.14.13.67), encoded by CYP27A1. PMID 9660774. Closed in the default model.
- 5beta-cholestane-3alpha,7alpha,12alpha,26-tetrol + H+ + NADPH + O2 → 5beta-cholestane-3alpha,7alpha,12alpha,27,27-pentaol + H2O + NADP+ in the mitochondria. RE3251M, encoded by CYP27A1. PMID 9210654, 9660774. Closed in the default model.
- 3alpha,7alpha,12alpha-trihydroxy-5beta-cholestanate + ATP + CoA → 25(R)THCA-CoA + AMP + PPi in the endoplasmic reticulum. MAR01624 (EC 6.2.1.7), encoded by SLC27A5 or SLC27A2. PMID 10198260, 3183523, 8301225. Closed in the default model.
- 3alpha,7alpha,12alpha-trihydroxy-5beta-cholestanate + ATP + CoA → 25(R)THCA-CoA + AMP + PPi in the peroxisome. MAR01625 (EC 6.2.1.7), encoded by SLC27A5 or SLC27A2.
- 25(R)THCA-CoA → 25(S)THCA-CoA in the peroxisome. MAR01632 (EC 5.1.99.4), encoded by AMACR. PMID 11864182, 11060344, 10709654, 11060344, 11060344.
- 25(S)THCA-CoA + FADH2 + O2 → 3alpha,7alpha,12alpha-trihydroxy-5beta-cholest-24-enoyl-CoA + FAD + 2 H2O in the peroxisome. MAR01638 (EC 1.3.3.6, 1.17.99.-), encoded by ACOX3 or ACOX1.
- 3alpha,7alpha,12alpha-trihydroxy-5beta-cholest-24-enoyl-CoA + H2O → (24R,25R)3alpha,7alpha,12alpha,24-tetrahydroxy-5beta-cholestanoyl-CoA in the peroxisome. MAR01642 (EC 4.2.1.107), encoded by ACAA1 and EHHADH and HSD17B4. PMID 8902629.
- (24R,25R)3alpha,7alpha,12alpha,24-tetrahydroxy-5beta-cholestanoyl-CoA + NAD+ → 3alpha,7alpha,12alpha-trihydroxy-5beta-24-oxocholestanoyl-CoA + H+ + NADH in the peroxisome. MAR01646 (EC 1.1.1.35, 1.1.1.211), encoded by ACAA1 and EHHADH and HSD17B4. PMID 11330072.
- 3alpha,7alpha,12alpha-trihydroxy-5beta-24-oxocholestanoyl-CoA + CoA → choloyl-CoA + propanoyl-CoA in the peroxisome. MAR01652 (EC 2.3.1.176, 2.3.1.16), encoded by ACAA1 or SCP2 or MYO5B. PMID 1121274, 11356164, 6378901.
- choloyl-CoA + H2O → cholate + CoA + H+ in the peroxisome. MAR01663 (EC 3.1.2.27), encoded by ACOT8. PMID 11454857, 10944470, 10817395, 11673457.
- choloyl-CoA + taurine → CoA + taurocholate in the peroxisome. MAR01667 (EC 2.3.1.65), encoded by BAAT. PMID 10884298, 12239217, 12543708, 15026425, 3741411, 6884990.
- choloyl-CoA + glycine → CoA + glycocholate in the peroxisome. Bile Acid Coenzyme A: Amino Acid N-Acyltransferase (EC 2.3.1.65), encoded by BAAT. Closed in the default model.
- 3alpha,7alpha,12alpha-trihydroxy-5beta-cholest-24-enoyl-CoA + H+ + NADPH + O2 → 3alpha,7alpha,12alpha-trihydroxy-5beta-24-oxocholestanoyl-CoA + H2O + NADP+ in the peroxisome. Hydroxysteroid (17-Beta) Dehydrogenase 4 (EC 3.10.1.1), encoded by HSD17B4.
- 25(S)THCA-CoA + O2 → 3alpha,7alpha,12alpha-trihydroxy-5beta-cholest-24-enoyl-CoA + H2O2 in the peroxisome. MAR01639 (EC 1.3.3.6, 1.17.99.-), encoded by ACOX3 or ACOX1. PMID 11356170, 8943006.
- 25(R)THCA-CoA → 25(S)THCA-CoA in the mitochondria. MAR01635 (EC 5.1.99.4), encoded by AMACR. PMID 11864182, 11060344, 10709654, 11060344, 11060344.
- 25(S)THCA-CoA + O2 → 3alpha,7alpha,12alpha-trihydroxy-5beta-cholest-24-enoyl-CoA + H2O2 in the mitochondria. MAR01637 (EC 1.3.3.6, 1.17.99.-), encoded by ACOX3 or ACOX1. PMID 10709654.
- 3alpha,7alpha,12alpha-trihydroxy-5beta-24-oxocholestanoyl-CoA + CoA → choloyl-CoA + propanoyl-CoA in the mitochondria. MAR01653 (EC 2.3.1.176, 2.3.1.16), encoded by ACAA1 or SCP2 or MYO5B. PMID 1121274, 11356164, 6378901.
- choloyl-CoA + H2O → cholate + CoA + H+ in the mitochondria. MAR01662 (EC 3.1.2.27), encoded by ACOT8. PMID 11454857, 10944470, 10817395, 11673457.
- H2O + propanoyl-CoA → CoA + H+ + propanoate in the mitochondria. MAR03799 (EC 3.1.2.2), encoded by ACOT7 or ACOT2 or BAAT or ACOT4 or ACOT1 or ACOT6. PMID 11013297, 11013297. Closed in the default model.
- ATP [cytosol] + choloyl-CoA [cytosol] + H2O [cytosol] → ADP [cytosol] + choloyl-CoA [peroxisome] + H+ [cytosol] + Pi [cytosol]. MAR01659, encoded by IDH3G or PDZD4 or ABCD1 or SLC6A8 or PNCK or DUSP9 or SSR4 or SRPK3 or BCAP31 or PLXNB3 or L1CAM. PMID 18619829. Closed in the default model.
- choloyl-CoA + H2O → cholate + CoA + H+ in the cytosol. MAR01660 (EC 3.1.2.27), encoded by ACOT8. PMID 10884298.
- cholate + H2O + NADP+ → 3alpha,12alpha-dihydroxy-5beta-cholanate + H+ + NADPH + O2 in the cytosol. MAR01830 (EC 1.14.13.17), encoded by CYP7A1. PMID 12393855, 11344576. Closed in the default model.
- 3alpha,12alpha-dihydroxy-5beta-cholanate + ATP + CoA ⇌ AMP + deoxycholoyl-CoA + PPi in the cytosol. MAR01832 (EC 6.2.1.7), encoded by SLC27A5 or SLC27A2. PMID 6639941.
- CoA + H+ + taurodeoxycholate ⇌ deoxycholoyl-CoA + taurine in the cytosol. MAR01835 (EC 2.3.1.65), encoded by BAAT. PMID 11980911, 11980911, 10884298.
- deoxycholoyl-CoA + glycine → CoA + glycodeoxycholate in the cytosol. MAR10069, no gene assigned. Closed in the default model.
- glycodeoxycholate + PAPS → H+ + PAP + Glycodeoxycholic acid 3-sulfate in the cytosol. Glycodeoxycholic acid sulfotransferase (EC 2.8.2.14), encoded by SULT2A1. PMID 16949895, 19131563, 25210150. Closed in the default model.
- PAPS + taurolithocholate ⇌ H+ + PAP + sulfotaurolithocholate in the cytosol. MAR01843 (EC 2.8.2.14), encoded by SULT2A1.
- choloyl-CoA + taurine → CoA + taurocholate in the cytosol. MAR01668 (EC 2.3.1.65), encoded by BAAT. PMID 10884298, 12239217, 12543708, 15026425, 3741411, 6884990. Closed in the default model.
- PAPS + taurocholate → H+ + PAP + Taurocholic acid 3-sulfate in the cytosol. Taurocholic acid sulfotransferase (EC 2.8.2.14), encoded by SULT2A1. PMID 16949895, 19131563, 25210150. Closed in the default model.
- chenodeoxycholoyl-CoA + taurine → CoA + taurochenodeoxycholate in the cytosol. MAR01723 (EC 2.3.1.65), encoded by BAAT. PMID 12810727, 6884990. Closed in the default model.
- NADPH + O2 + taurochenodeoxycholate → H2O + NADP+ + Taurohyocholic acid; N-(3alpha,6alpha,7alpha-Trihydroxy-5beta-cholan-24-oyl)taurine in the cytosol. Taurochenodeoxycholic acid 6alpha-hydroxylase (EC 1.14.13.97), encoded by CYP3A4. PMID 10216279, 17263554. Closed in the default model.
- PAPS + taurochenodeoxycholate → H+ + PAP + Taurochenodeoxycholic acid 3-sulfate in the cytosol. Taurochenodeoxycholic acid sulfotransferase (EC 2.8.2.14), encoded by SULT2A1. PMID 16949895, 19131563, 25210150. Closed in the default model.
- AMP + H+ + PPi + taurolithocholate ⇌ ATP + lithocholate + taurine in the cytosol. MAR01841 (EC 6.2.1.-, 2.3.1.65), encoded by BAAT. PMID 11980911, 11980911.
- 2 H+ + lithocholate + NADPH + O2 → H2O + hyodeoxycholate + NADP+ in the cytosol. MAR01838 (EC 1.14.13.97), encoded by CYP3A4.
- hyodeoxycholate + UDP-glucuronate → H+ + UDP + Hyodeoxycholic acid-24glucuronide, HDCA-24G in the cytosol. UDP-Glucuronosyltransferase (UGT) cytosolic (hyodeoxycholic acid) (EC 2.4.1.17), encoded by UGT2A3 or UGT2A1 or UGT1A3. PMID 10529008, 8244999, 21995321, 23756265.
- hyodeoxycholate + UDP-glucuronate → H+ + UDP + Hyodeoxycholic acid-6glucuronide, HDCA-6G in the cytosol. UDP-Glucuronosyltransferase (UGT) cytosolic (hyodeoxycholic acid) (EC 2.4.1.17), encoded by UGT2A3 or UGT2B4 or UGT2B7 or UGT2A1. PMID 10529008, 8244999, 23756265. Closed in the default model.
- ATP + CoA + hyodeoxycholate → AMP + H+ + PPi + hyodeoxycholoyl-CoA in the cytosol. MAR10121 (EC 6.2.1.7), no gene assigned.
- H2O + hyodeoxycholoyl-CoA → CoA + hyodeoxycholate in the cytosol. MAR10122, no gene assigned. Closed in the default model.
- taurine + hyodeoxycholoyl-CoA → CoA + H+ + tauro-hyodeoxycholic acid in the cytosol. MAR10123, no gene assigned. Closed in the default model.
- glycine + hyodeoxycholoyl-CoA → CoA + H+ + glycohyodeoxycholic acid in the cytosol. MAR10124, no gene assigned.
- H+ + lithocholate + NADPH + O2 → 3alpha,12alpha-dihydroxy-5beta-cholanate + H2O + NADP+ in the cytosol. MAR01839 (EC 1.14.13.95), encoded by CYP8B1. PMID 11980911.
- 3alpha,12alpha-dihydroxy-5beta-cholanate + glycine + H+ → glycodeoxycholate + H2O in the cytosol. MAR01834 (EC 3.5.1.24), no gene assigned. Closed in the default model.
- 3alpha,12alpha-dihydroxy-5beta-cholanate + H+ + NADPH + O2 → 2 H2O + NADP+ + 3-dehydro-Deoxycholate in the cytosol. 3-dehydro-deoxycholic acid formation (EC 1.14.13.97), encoded by CYP3A4. PMID 15708356, 17263554. Closed in the default model.
- 3alpha,12alpha-dihydroxy-5beta-cholanate + UDP-glucuronate → UDP + Deoxycholic acid-24glucuronide, CDA-24G in the cytosol. UDP-Glucuronosyltransferase (UGT) cytosolic (deoxycholic acid) (EC 2.4.1.17), encoded by UGT2B7 or UGT2A1. PMID 23756265, 21995321. Closed in the default model.
- 3alpha,12alpha-dihydroxy-5beta-cholanate + UDP-glucuronate → UDP + Deoxycholic acid-3glucuronide, CDA-3G in the cytosol. UDP-Glucuronosyltransferase (UGT) cytosolic (deoxycholic acid) (EC 2.4.1.17), encoded by UGT2B7 or UGT2A1. PMID 23756265, 21995321. Closed in the default model.
- 3alpha,12alpha-dihydroxy-5beta-cholanate + PAPS → H+ + PAP + Deoxycholic acid 3-sulfate in the cytosol. Deoxycholic acid sulfotransferase (EC 2.8.2.14), encoded by SULT2A1. PMID 16949895, 19131563, 25210150. Closed in the default model.
- AMP + glycolithocholate + H+ + PPi ⇌ ATP + glycine + lithocholate in the cytosol. MAR01844 (EC 6.2.1.-, 2.3.1.65), encoded by BAAT. PMID 11980911, 11980911.
- choloyl-CoA + glycine → CoA + glycocholate in the cytosol. MAR01670 (EC 2.3.1.65), encoded by BAAT. PMID 10884298, 12239217, 12543708, 15026425, 3741411, 6884990.
- glycocholate + PAPS → H+ + PAP + Glycocholic acid 3-sulfate in the cytosol. Glycocholic acid sulfotransferase (EC 2.8.2.14), encoded by SULT2A1. PMID 16949895, 19131563, 25210150. Closed in the default model.
- chenodeoxycholoyl-CoA + glycine → CoA + glycochenodeoxycholate in the cytosol. MAR01722 (EC 2.3.1.65), encoded by BAAT. PMID 12810727, 6884990. Closed in the default model.
- glycochenodeoxycholate + PAPS → H+ + PAP + Glycochenodeoxycholic acid 3-sulfate in the cytosol. Glycochenodeoxycholic acid sulfotransferase (EC 2.8.2.14), encoded by SULT2A1. PMID 16949895, 19131563, 25210150. Closed in the default model.
- glycine + Ursodeoxycholyl Coenzyme A → CoA + glycoursodeoxycholate in the cytosol. Formation of Glycoursodeoxycholate, encoded by BAAT. PMID 11344576, 6631218.
- ATP [cytosol] + glycoursodeoxycholate [cytosol] + H2O [cytosol] → ADP [cytosol] + glycoursodeoxycholate [extracellular] + H+ [cytosol] + Pi [cytosol]. Transport of Bile Acid, Glycoursodeoxycholate, Active Transport, encoded by ABCB11 or ABCC3 or ABCC11. PMID 19498215.
- glycoursodeoxycholate + PAPS → H+ + PAP + Glycoursodeoxycholic acid 3-sulfate in the cytosol. Glycoursodeoxycholic acid sulfotransferase (EC 2.8.2.14), encoded by SULT2A1. PMID 16949895, 19131563, 25210150. Closed in the default model.
- glycine + hyocholoyl-CoA → CoA + H+ + glycohyocholic acid in the cytosol. MAR10108, no gene assigned. PMID 12810727, 6884990.
- glycine + dehydrocholoyl-CoA → CoA + H+ + glycodehydrocholic acid in the cytosol. MAR10114, no gene assigned. PMID 12810727, 6884990.
- glycine + ursodeoxycholoyl-CoA → CoA + glycoursodeoxycholate in the cytosol. MAR10131, no gene assigned. Closed in the default model.
- H+ + lithocholate + NADPH + O2 → 2 H2O + NADP+ + 3-dehydro-Lithocholate in the cytosol. 3-dehydro-lithocholic acid formation (EC 1.14.13.97), encoded by CYP3A4. PMID 15708356, 17263554. Closed in the default model.
- lithocholate + UDP-glucuronate → UDP + Lithocholic acid-24glucuronide, CDCA-24G in the cytosol. UDP-Glucuronosyltransferase (UGT) cytosolic (lithocholic acid) (EC 2.4.1.17), encoded by UGT2A3 or UGT2B7 or UGT2A1 or UGT1A3. PMID 17058234, 23756265, 25210150. Closed in the default model.
- lithocholate + UDP-glucuronate → UDP + Lithocholic acid-3glucuronide, CDCA-3G in the cytosol. UDP-Glucuronosyltransferase (UGT) cytosolic (lithocholic acid) (EC 2.4.1.17), encoded by UGT2A3 or UGT2B7 or UGT2A1. PMID 17058234, 23756265, 25210150, 16749861, 10529008, 21995321. Closed in the default model.
- lithocholate + PAPS → H+ + PAP + Lithocholic acid 3-sulfate in the cytosol. Lithocholic acid sulfotransferase (EC 2.8.2.14), encoded by SULT2A1. PMID 16949895, 19131563, 25210150. Closed in the default model.
- taurine + Ursodeoxycholyl Coenzyme A → CoA + tauroursodeoxycholate in the cytosol. Formation of Tauroursodeoxycholate, encoded by BAAT. PMID 11344576, 6631218.
- ATP [cytosol] + H2O [cytosol] + tauroursodeoxycholate [cytosol] → ADP [cytosol] + H+ [cytosol] + Pi [cytosol] + tauroursodeoxycholate [extracellular]. Transport of Bile Acid, Tauroursodeoxycholate, Active Transport, encoded by ABCB11 or ABCC3 or ABCC11. PMID 19498215.
- PAPS + tauroursodeoxycholate → H+ + PAP + Tauroursodeoxycholic acid 3-sulfate in the cytosol. Tauroursodeoxycholic acid sulfotransferase (EC 2.8.2.14), encoded by SULT2A1. PMID 16949895, 19131563, 25210150. Closed in the default model.
- taurine + omega-muricholoyl-CoA → CoA + H+ + tauro-omega-muricholic acid in the cytosol. MAR10099, no gene assigned. PMID 12810727, 6884990.
- taurine + hyocholoyl-CoA → CoA + H+ + taurohyocholic acid in the cytosol. MAR10107, no gene assigned. PMID 12810727, 6884990.
- taurine + dehydrocholoyl-CoA → CoA + H+ + taurodehydrocholic acid in the cytosol. MAR10113, no gene assigned. PMID 12810727, 6884990.
- taurine + ursodeoxycholoyl-CoA → CoA + tauroursodeoxycholate in the cytosol. MAR10130, no gene assigned. Closed in the default model.
- cholate + H+ + NADPH + O2 → 2 H2O + NADP+ + 3-Dehydrocholic acid; 3oxo-7alpha,12alpha-Dihydroxy-5beta-cholan-24-oic acid in the cytosol. 3-dehydrocholic acid formation (EC 1.14.13.97), encoded by CYP3A4. PMID 15708356, 17263554. Closed in the default model.
- cholate + UDP-glucuronate → UDP + Cholic acid-24glucuronide, CA-24G in the cytosol. UDP-Glucuronosyltransferase (UGT) cytosolic (cholic acid) (EC 2.4.1.17), encoded by UGT2A1. PMID 10529008, 8244999, 21995321, 23756265. Closed in the default model.
- cholate + PAPS → H+ + PAP + Cholic acid 3-sulfate in the cytosol. Cholic acid sulfotransferase (EC 2.8.2.14), encoded by SULT2A1. PMID 16949895, 19131563, 25210150. Closed in the default model.
- 7alpha-hydroxycholest-4-en-3-one + H+ + NADPH → 7alpha-hydroxy-5beta-cholestan-3-one + NADP+ in the cytosol. MAR01673 (EC 1.3.1.3, 1.3.99.6), encoded by AKR1D1. PMID 7508385. Closed in the default model.
- 7alpha-hydroxy-5beta-cholestan-3-one + H+ + NADPH → 5beta-cholestane-3alpha,7alpha-diol + NADP+ in the cytosol. MAR01676 (EC 1.1.1.213, 1.1.1.50), encoded by AKR1C2 or AKR1C1 or AKR1C3 or AKR1C4. PMID 1554355, 1591235, 3459552. Closed in the default model.
- 5beta-cholestane-3alpha,7alpha-diol + H+ + NADPH + O2 → 5beta-cholestane-3alpha,7alpha,26-triol + H2O + NADP+ in the cytosol. MAR01681 (EC 1.14.13.15), encoded by CYP27A1. PMID 1708392, 2019602, 9660774. Closed in the default model.
- 5beta-cholestane-3alpha,7alpha-diol + H+ + NADPH + O2 → H2O + NADP+ + 5beta-cholestane-3alpha,7alpha,27-triol in the cytosol. RE1826C (EC 1.1.1.1), no gene assigned. PMID 11454857. Closed in the default model.
- NAD+ + 5beta-cholestane-3alpha,7alpha,27-triol → 3alpha,7alpha-dihydroxy-5beta-cholestan-26-al + H+ + NADH in the cytosol. RE1804C (EC 1.5.3.11), no gene assigned. PMID 9660774. Closed in the default model.
- 3alpha,7alpha-dihydroxy-5beta-cholestan-26-al + H+ + NADH → 5beta-cholestane-3alpha,7alpha,26-triol + NAD+ in the cytosol. MAR01684 (EC 1.1.1.1), encoded by ADHFE1 or ADH6 or ADH1A or ADH7 or ADH1B or ADH5 or ADH4 or ADH1C. PMID 5487878, 6338006, 6379302. Closed in the default model.
- 3alpha,7alpha-dihydroxy-5beta-cholestan-26-al + H2O + NAD+ → 3alpha,7alpha-dihydroxy-5beta-cholestanate + 2 H+ + NADH in the cytosol. MAR01692 (EC 1.2.1.3), encoded by ALDH3A2 or ALDH2 or ALDH1B1 or ALDH9A1 or ALDH7A1. PMID 11182138, 8155713, 9538213. Closed in the default model.
- 3alpha,7alpha-dihydroxy-5beta-cholestanate + ATP + CoA → 25(R)DHCA-CoA + AMP + PPi in the cytosol. MAR01697 (EC 6.2.1.28, 6.2.1.7), encoded by SLC27A5 or SLC27A2. PMID 10479480, 10749848, 11980911.
- 25(R)DHCA-CoA + CoA + O2 → chenodeoxycholoyl-CoA + H2O + propanoyl-CoA in the cytosol. Propionyl Coenzyme A C2-Trimethyltridecanoyltransferase (EC 2.3.1.154), no gene assigned. PMID 10706581. Closed in the default model.
- chenodeoxycholoyl-CoA + H2O → chenodiol + CoA + H+ in the cytosol. MAR01718 (EC 3.1.2.2), encoded by ACOT7 or ACOT2 or BAAT or ACOT4 or ACOT1 or ACOT6. PMID 11673457, 11454857, 10944470, 10817395. Closed in the default model.
- AMP + chenodeoxycholoyl-CoA + PPi ⇌ ATP + chenodiol + CoA in the cytosol. MAR01726 (EC 6.2.1.7), encoded by SLC27A5 or SLC27A2. PMID 10749848, 10884298, 15026425, 438652, 6173037.
- chenodiol + PAPS → H+ + PAP + sulfochenodeoxycholate in the cytosol. MAR01729 (EC 2.8.2.14), encoded by SULT2A1. Closed in the default model.
- H2O + sulfochenodeoxycholate → chenodiol + H+ + sulfate in the cytosol. MAR01730 (EC 3.1.6.2), encoded by STS. PMID 1606923, 10049998.
- 3alpha,7alpha-dihydroxy-5beta-cholestan-26-al + H2O + NADP+ → 3alpha,7alpha-dihydroxy-5beta-cholestanate + 2 H+ + NADPH in the cytosol. RE1807C (EC 5.3.3.8), no gene assigned. PMID 9660774. Closed in the default model.
- 7alpha-hydroxy-5beta-cholestan-3-one + H+ + NADH → 5beta-cholestane-3alpha,7alpha-diol + NAD+ in the cytosol. MAR01678 (EC 1.1.1.50), encoded by AKR1C4. PMID 1554355, 1591235, 3459552. Closed in the default model.
- 5beta-cholestane-3alpha,7alpha-diol + H+ + NADPH + O2 → 5beta-cholestane-3alpha,7alpha,26-triol + H2O + NADP+ in the mitochondria. MAR01682 (EC 1.14.13.15), encoded by CYP27A1. PMID 1708392, 2019602, 9660774. Closed in the default model.